Geraniol degradation in Lactiplantibacillus plantarum
Subsystem of Lactobacillus plantarum strain Lp820 (Tjmoutinho/Lactobacillus), a genome-scale metabolic model of Lactiplantibacillus plantarum. It holds 3 reactions and 1 gene.
The model file names no subsystems; reactions are grouped by the subsystem or pathway that their identifiers have in BiGG, VMH, KEGG or MetaCyc, so a group may be only a fragment of its pathway.

reaction | equation | compartment | EC | gene rule | PMID
rxn07875 | H2O + NAD + Geranial <=> NADH + 2 H+ + Geranic acid | cytosol | 1.2.1.-, 1.2.1.86 | 1590_._585_._peg_._1512 | -
rxn07876 | H2O + NAD + (R)-(+)-Citronellal <=> NADH + 2 H+ + Citronellate | cytosol | 1.2.1.- | 1590_._585_._peg_._1512 | -
rxn07885 | H2O + NAD + (S)-(-)-Citronellal <=> NADH + 2 H+ + Citronellate | cytosol | 1.2.1.- | 1590_._585_._peg_._1512 | -